# Carbon metabolism - Pedobacter roseus
KEGG pathway proe01200
Organism: Pedobacter roseus (Prokaryotes > Bacteria > Bacteroidota > Pedobacter)
Projected from a reference pathway through KEGG orthologs, so not all of it need apply to this organism.
Class: Pathway map

Carbon metabolism is the most basic aspect of life. This map presents an overall view of central carbon metabolism, where the number of carbons is shown for each compound denoted by a circle, excluding a cofactor (CoA, CoM, THF, or THMPT) that is replaced by an asterisk. The map contains carbon utilization pathways of glycolysis (map00010), pentose phosphate pathway (map00030), and citrate cycle (map00020), and six known carbon fixation pathways (map00710 and map00720) as well as some pathways of methane metabolism (map00680). The six carbon fixation pathways are: (1) reductive pentose phosphate cycle (Calvin cycle) in plants and cyanobacteria that perform oxygenic photosynthesis, (2) reductive citrate cycle in photosynthetic green sulfur bacteria and some chemolithoautotrophs, (3) 3-hydroxypropionate bi-cycle in photosynthetic green nonsulfur bacteria, two variants of 4-hydroxybutyrate pathways in Crenarchaeota called (4) hydroxypropionate-hydroxybutyrate cycle and (5) dicarboxylate-hydroxybutyrate cycle, and (6) reductive acetyl-CoA pathway in methanogenic bacteria.

## Pentose phosphate pathway (Pentose phosphate cycle) (module M00004, complete in this genome)
1. beta-D-Glucose 6-phosphate => D-Glucono-1,5-lactone 6-phosphate. beta-D-Glucose 6-phosphate + NADP+ <=> D-Glucono-1,5-lactone 6-phosphate + NADPH + H+ (R02736, EC 1.1.1.363, 1.1.1.49). Catalysed by glucose-6-phosphate 1-dehydrogenase: zwf (H9L23_08650). Alternatively: beta-D-Glucose 6-phosphate + NAD+ <=> D-Glucono-1,5-lactone 6-phosphate + NADH + H+ (R10907, EC 1.1.1.363). Catalysed by glucose-6-phosphate 1-dehydrogenase: zwf.
2. D-Glucono-1,5-lactone 6-phosphate => 6-Phospho-D-gluconate. D-Glucono-1,5-lactone 6-phosphate + H2O <=> 6-Phospho-D-gluconate (R02035, EC 3.1.1.31). Catalysed by 6-phosphogluconolactonase: pgl (H9L23_08645); 6-phosphogluconolactonase: H9L23_25990.
3. 6-Phospho-D-gluconate => D-Ribulose 5-phosphate. 6-Phospho-D-gluconate + NADP+ <=> D-Ribulose 5-phosphate + CO2 + NADPH + H+ (R01528, EC 1.1.1.44). Catalysed by 6-phosphogluconate dehydrogenase: gndA (H9L23_08655). Alternatively: 6-Phospho-D-gluconate + NAD+ <=> D-Ribulose 5-phosphate + CO2 + NADH + H+ (R10221, EC 1.1.1.343). Catalysed by 6-phosphogluconate dehydrogenase: gndA.
4. D-Ribulose 5-phosphate <=> D-Xylulose 5-phosphate (R01529, EC 5.1.3.1). Catalysed by ribulose-phosphate 3-epimerase: H9L23_11060.
5. From the product of step 3: D-Ribulose 5-phosphate <=> D-Ribose 5-phosphate. D-Ribose 5-phosphate <=> D-Ribulose 5-phosphate (R01056, EC 5.3.1.6). Catalysed by ribose 5-phosphate isomerase A: rpiA (H9L23_17525); ribose 5-phosphate isomerase B: rpiB (H9L23_19625).
6. D-Ribose 5-phosphate + D-Xylulose 5-phosphate <=> Sedoheptulose 7-phosphate + D-Glyceraldehyde 3-phosphate. Sedoheptulose 7-phosphate + D-Glyceraldehyde 3-phosphate <=> D-Ribose 5-phosphate + D-Xylulose 5-phosphate (R01641, EC 2.2.1.1). Catalysed by transketolase: H9L23_16380, H9L23_16385.
7. Sedoheptulose 7-phosphate + D-Glyceraldehyde 3-phosphate <=> D-Erythrose 4-phosphate + D-Fructose 6-phosphate (R08575, EC 2.2.1.2). Catalysed by transaldolase: fsa (H9L23_10505).
8. D-Erythrose 4-phosphate + D-Xylulose 5-phosphate <=> D-Fructose 6-phosphate + D-Glyceraldehyde 3-phosphate. D-Fructose 6-phosphate + D-Glyceraldehyde 3-phosphate <=> D-Erythrose 4-phosphate + D-Xylulose 5-phosphate (R01067, EC 2.2.1.1). Catalysed by transketolase: H9L23_16380, H9L23_16385.
9. D-Fructose 6-phosphate <=> alpha-D-Glucose 6-phosphate. alpha-D-Glucose 6-phosphate <=> D-Fructose 6-phosphate (R13199, EC 5.3.1.9). Catalysed by glucose-6-phosphate isomerase: pgi (H9L23_19235).
10. alpha-D-Glucose 6-phosphate <=> beta-D-Glucose 6-phosphate (R02739, EC 5.3.1.9). Catalysed by glucose-6-phosphate isomerase: pgi.

## Glycolysis (Embden-Meyerhof pathway), glucose => pyruvate (module M00001, complete in this genome)
1. alpha-D-Glucose => alpha-D-Glucose 6-phosphate. ATP + alpha-D-Glucose <=> ADP + alpha-D-Glucose 6-phosphate (R01786, EC 2.7.1.2). Catalysed by glucokinase: H9L23_14655. Alternatively: Polyphosphate + alpha-D-Glucose <=> Polyphosphate + alpha-D-Glucose 6-phosphate (R02189, EC 2.7.1.63). Catalysed by polyphosphate glucokinase: H9L23_08660.
2. alpha-D-Glucose 6-phosphate <=> D-Fructose 6-phosphate. Reaction R13199 (pgi), as in step 9 of module M00004.
3. D-Fructose 6-phosphate => D-Fructose 1,6-bisphosphate. ATP + D-Fructose 6-phosphate <=> ADP + D-Fructose 1,6-bisphosphate (R00756, EC 2.7.1.11). Catalysed by 6-phosphofructokinase 1: pfkA (H9L23_03115), pfkA (H9L23_22005).
4. D-Fructose 1,6-bisphosphate <=> Glycerone phosphate + D-Glyceraldehyde 3-phosphate (R01068, EC 4.1.2.13). Catalysed by fructose-bisphosphate aldolase, class II: fbaA (H9L23_14335).
5. Glycerone phosphate <=> D-Glyceraldehyde 3-phosphate. D-Glyceraldehyde 3-phosphate <=> Glycerone phosphate (R01015, EC 5.3.1.1). Catalysed by triosephosphate isomerase (TIM): H9L23_13005.
6. D-Glyceraldehyde 3-phosphate <=> 3-Phospho-D-glyceroyl phosphate. D-Glyceraldehyde 3-phosphate + Orthophosphate + NAD+ <=> 3-Phospho-D-glyceroyl phosphate + NADH + H+ (R01061, EC 1.2.1.12). Catalysed by glyceraldehyde 3-phosphate dehydrogenase (phosphorylating): gap (H9L23_02780), gap (H9L23_03105).
7. 3-Phospho-D-glyceroyl phosphate <=> 3-Phospho-D-glycerate. ATP + 3-Phospho-D-glycerate <=> ADP + 3-Phospho-D-glyceroyl phosphate (R01512, EC 2.7.2.3). Catalysed by phosphoglycerate kinase: H9L23_02800.
8. 3-Phospho-D-glycerate <=> 2-Phospho-D-glycerate. 2-Phospho-D-glycerate <=> 3-Phospho-D-glycerate (R01518, EC 5.4.2.11, 5.4.2.12). Catalysed by 2,3-bisphosphoglycerate-dependent phosphoglycerate mutase: gpmA (H9L23_17995); 2,3-bisphosphoglycerate-independent phosphoglycerate mutase: H9L23_15645.
9. 2-Phospho-D-glycerate <=> Phosphoenolpyruvate. 2-Phospho-D-glycerate <=> Phosphoenolpyruvate + H2O (R00658, EC 4.2.1.11). Catalysed by enolase 1/2/3: eno (H9L23_00605), eno (H9L23_16730).
10. Phosphoenolpyruvate => Pyruvate. ATP + Pyruvate <=> ADP + Phosphoenolpyruvate (R00200, EC 2.7.1.40). Catalysed by pyruvate kinase: pyk (H9L23_19915).

## Citrate cycle (TCA cycle, Krebs cycle) (module M00009, complete in this genome)
1. Acetyl-CoA + Oxaloacetate <=> Citrate. Citrate + CoA <=> Acetyl-CoA + H2O + Oxaloacetate (R00351, EC 2.3.3.1). Catalysed by citrate synthase: H9L23_09925.
2. Citrate => Isocitrate. Citrate <=> cis-Aconitate + H2O (R01325, EC 4.2.1.3). Catalysed by aconitate hydratase: H9L23_17715. Then: Isocitrate <=> cis-Aconitate + H2O (R01900, EC 4.2.1.3). Catalysed by aconitate hydratase: H9L23_17715. Alternatively: Citrate <=> Isocitrate (R01324, EC 4.2.1.3). Catalysed by aconitate hydratase: H9L23_17715.
3. Isocitrate => 2-Oxoglutarate. Isocitrate + NADP+ <=> Oxalosuccinate + NADPH + H+ (R01899, EC 1.1.1.42). Catalysed by isocitrate dehydrogenase: H9L23_03275. Then: Oxalosuccinate <=> 2-Oxoglutarate + CO2 (R00268, EC 1.1.1.42). Catalysed by isocitrate dehydrogenase: H9L23_03275. Alternatively: Isocitrate + NADP+ <=> 2-Oxoglutarate + CO2 + NADPH + H+ (R00267, EC 1.1.1.42). Catalysed by isocitrate dehydrogenase: H9L23_03275.
4. 2-Oxoglutarate + Enzyme N6-(lipoyl)lysine => [Dihydrolipoyllysine-residue succinyltransferase] S-succinyldihydrolipoyllysine. 2-Oxoglutarate + Thiamin diphosphate <=> 3-Carboxy-1-hydroxypropyl-ThPP + CO2 (R00621, EC 1.2.4.2). Catalysed by 2-oxoglutarate dehydrogenase E1 component: H9L23_18800. Then: 3-Carboxy-1-hydroxypropyl-ThPP + Enzyme N6-(lipoyl)lysine <=> [Dihydrolipoyllysine-residue succinyltransferase] S-succinyldihydrolipoyllysine + Thiamin diphosphate (R03316, EC 1.2.4.2). Catalysed by 2-oxoglutarate dehydrogenase E1 component: H9L23_18800. Alternatively: 2-Oxoglutarate + Enzyme N6-(lipoyl)lysine <=> [Dihydrolipoyllysine-residue succinyltransferase] S-succinyldihydrolipoyllysine + CO2 (R01700, EC 1.2.4.2). Catalysed by 2-oxoglutarate dehydrogenase E1 component: H9L23_18800.
5. [Dihydrolipoyllysine-residue succinyltransferase] S-succinyldihydrolipoyllysine => Succinyl-CoA + Enzyme N6-(dihydrolipoyl)lysine. Succinyl-CoA + Enzyme N6-(dihydrolipoyl)lysine <=> CoA + [Dihydrolipoyllysine-residue succinyltransferase] S-succinyldihydrolipoyllysine (R02570, EC 2.3.1.61). Catalysed by 2-oxoglutarate dehydrogenase E2 component (dihydrolipoamide succinyltransferase): H9L23_10980, odhB (H9L23_18795).
6. Enzyme N6-(dihydrolipoyl)lysine => Enzyme N6-(lipoyl)lysine. Enzyme N6-(dihydrolipoyl)lysine + NAD+ <=> Enzyme N6-(lipoyl)lysine + NADH + H+ (R07618, EC 1.8.1.4). Catalysed by dihydrolipoyl dehydrogenase: lpdA (H9L23_06125), lpdA (H9L23_25175).
7. Succinyl-CoA <=> Succinate. ATP + Succinate + CoA <=> ADP + Orthophosphate + Succinyl-CoA (R00405, EC 6.2.1.5). Catalysed by succinyl-CoA synthetase alpha subunit: sucD (H9L23_16815); succinyl-CoA synthetase beta subunit: sucC (H9L23_05225).
8. Succinate <=> Fumarate. Quinone + Succinate <=> Hydroquinone + Fumarate (R02164, EC 1.3.5.1). Catalysed by succinate dehydrogenase flavoprotein subunit: H9L23_24085; succinate dehydrogenase iron-sulfur subunit: H9L23_24090; succinate dehydrogenase cytochrome b subunit: H9L23_24080.
9. Fumarate <=> (S)-Malate. (S)-Malate <=> Fumarate + H2O (R01082, EC 4.2.1.2). Catalysed by fumarate hydratase, class II: fumC (H9L23_24875).
10. (S)-Malate => Oxaloacetate. (S)-Malate + NAD+ <=> Oxaloacetate + NADH + H+ (R00342, EC 1.1.1.37). Catalysed by malate dehydrogenase: mdh (H9L23_03995). Alternatively: (S)-Malate + Quinone <=> Oxaloacetate + Hydroquinone (R00361, EC 1.1.5.4). Catalysed by malate dehydrogenase (quinone): H9L23_18480.

## Formaldehyde assimilation, ribulose monophosphate pathway (module M00345, complete in this genome)
1. D-Ribulose 5-phosphate + Formaldehyde <=> D-arabino-Hex-3-ulose 6-phosphate (R05338, EC 4.1.2.43). Catalysed by 3-hexulose-6-phosphate synthase: H9L23_01690.
2. D-arabino-Hex-3-ulose 6-phosphate <=> D-Fructose 6-phosphate (R05339, EC 5.3.1.27). Catalysed by 6-phospho-3-hexuloisomerase: hxlB (H9L23_01685).
3. D-Fructose 6-phosphate => D-Fructose 1,6-bisphosphate. Reaction R00756 (pfkA), as in step 3 of module M00001.
4. D-Fructose 1,6-bisphosphate <=> D-Glyceraldehyde 3-phosphate. Reaction R01068 (fbaA), as in step 4 of module M00001.

## Glycine cleavage system (module M00621, complete in this genome)
1. Glycine + Lipoylprotein <=> [Protein]-S8-aminomethyldihydrolipoyllysine + CO2 (R03425, EC 1.4.4.2). Catalysed by glycine cleavage system P protein (glycine dehydrogenase): gcvP (H9L23_26140).
2. [Protein]-S8-aminomethyldihydrolipoyllysine + Tetrahydrofolate <=> Dihydrolipoylprotein + 5,10-Methylenetetrahydrofolate + Ammonia (R04125, EC 2.1.2.10). Catalysed by glycine cleavage system T protein (aminomethyltransferase): gcvT (H9L23_24995).
3. Dihydrolipoylprotein => Lipoylprotein. Dihydrolipoylprotein + NAD+ <=> Lipoylprotein + NADH + H+ (R03815, EC 1.8.1.4). Catalysed by dihydrolipoyl dehydrogenase: lpdA.
4. From the substrate of step 2: Glycine + Tetrahydrofolate => Ammonia + 5,10-Methylenetetrahydrofolate. Glycine + Tetrahydrofolate + NAD+ <=> 5,10-Methylenetetrahydrofolate + Ammonia + CO2 + NADH + H+ (R01221, EC 1.4.1.27). Catalysed by glycine cleavage system P protein (glycine dehydrogenase): gcvP; dihydrolipoyl dehydrogenase: lpdA; glycine cleavage system T protein (aminomethyltransferase): gcvT; glycine cleavage system H protein: gcvH (H9L23_20200).

## Cysteine biosynthesis, serine => cysteine (module M00021, complete in this genome)
1. L-Serine => O-Acetyl-L-serine. L-Serine + Acetyl-CoA <=> O-Acetyl-L-serine + CoA (R00586, EC 2.3.1.30). Catalysed by serine O-acetyltransferase: H9L23_11770.
2. O-Acetyl-L-serine + Hydrogen sulfide => L-Cysteine. O-Acetyl-L-serine + Hydrogen sulfide <=> L-Cysteine + Acetate (R00897, EC 2.5.1.47). Catalysed by cysteine synthase: H9L23_14515.

## Phosphate acetyltransferase-acetate kinase pathway, acetyl-CoA => acetate (module M00579, complete in this genome)
1. Acetyl-CoA <=> Acetyl phosphate. Acetyl-CoA + Orthophosphate <=> CoA + Acetyl phosphate (R00230, EC 2.3.1.8). Catalysed by phosphate acetyltransferase: pta (H9L23_11615).
2. Acetyl phosphate <=> Acetate. ATP + Acetate <=> ADP + Acetyl phosphate (R00315, EC 2.7.2.1). Catalysed by acetate kinase: H9L23_11620.

## Reductive pentose phosphate cycle (Calvin cycle) (module M00165, partly present)
1. CO2 + D-Ribulose 1,5-bisphosphate => 3-Phospho-D-glycerate. Reaction R00024. No gene is listed for this step.
2. 3-Phospho-D-glycerate <=> 3-Phospho-D-glyceroyl phosphate. Reaction R01512 (H9L23_02800), as in step 7 of module M00001.
3. 3-Phospho-D-glyceroyl phosphate <=> D-Glyceraldehyde 3-phosphate. Reaction R01061 (gap), as in step 6 of module M00001.
4. D-Glyceraldehyde 3-phosphate <=> Glycerone phosphate. Reaction R01015 (H9L23_13005), as in step 5 of module M00001.
5. D-Glyceraldehyde 3-phosphate + Glycerone phosphate <=> D-Fructose 1,6-bisphosphate. Reaction R01068 (fbaA), as in step 4 of module M00001.
6. D-Fructose 1,6-bisphosphate => D-Fructose 6-phosphate. D-Fructose 1,6-bisphosphate + H2O <=> D-Fructose 6-phosphate + Orthophosphate (R00762, EC 3.1.3.11). Catalysed by fructose-1,6-bisphosphatase I: fbp (H9L23_06195).
7. D-Fructose 6-phosphate + D-Glyceraldehyde 3-phosphate <=> D-Erythrose 4-phosphate + D-Xylulose 5-phosphate. Reaction R01067 (H9L23_16380, H9L23_16385), as in step 8 of module M00004.
8. D-Erythrose 4-phosphate + Glycerone phosphate => Sedoheptulose 1,7-bisphosphate. Sedoheptulose 1,7-bisphosphate <=> Glycerone phosphate + D-Erythrose 4-phosphate (R01829, EC 4.1.2.13). Catalysed by fructose-bisphosphate aldolase, class II: fbaA.
9. From the product of step 7: D-Erythrose 4-phosphate + D-Fructose 6-phosphate <=> Sedoheptulose 7-phosphate + D-Glyceraldehyde 3-phosphate. Reaction R08575 (fsa), as in step 7 of module M00004.
10. From the product of step 8: Sedoheptulose 1,7-bisphosphate => Sedoheptulose 7-phosphate. Reaction R01845. No gene is listed for this step.
11. Sedoheptulose 7-phosphate + D-Glyceraldehyde 3-phosphate <=> D-Ribose 5-phosphate + D-Xylulose 5-phosphate. Reaction R01641 (H9L23_16380, H9L23_16385), as in step 6 of module M00004.
12. D-Ribose 5-phosphate <=> D-Ribulose 5-phosphate. Reaction R01056 (rpiA, rpiB), as in step 5 of module M00004.
13. From the product of step 11: D-Xylulose 5-phosphate <=> D-Ribulose 5-phosphate. Reaction R01529 (H9L23_11060), as in step 4 of module M00004.
14. D-Ribulose 5-phosphate => D-Ribulose 1,5-bisphosphate. Reaction R01523. No gene is listed for this step.

## Semi-phosphorylative Entner-Doudoroff pathway, gluconate => glycerate-3P (module M00308, partly present)
1. D-Gluconic acid => 2-Dehydro-3-deoxy-D-gluconate. Reaction R01538. No gene is listed for this step.
2. 2-Dehydro-3-deoxy-D-gluconate => 2-Dehydro-3-deoxy-6-phospho-D-gluconate. ATP + 2-Dehydro-3-deoxy-D-gluconate <=> ADP + 2-Dehydro-3-deoxy-6-phospho-D-gluconate (R01541, EC 2.7.1.45). Catalysed by 2-dehydro-3-deoxygluconokinase: H9L23_21220.
3. 2-Dehydro-3-deoxy-6-phospho-D-gluconate <=> D-Glyceraldehyde 3-phosphate + Pyruvate (R05605, EC 4.1.2.14). Catalysed by 2-dehydro-3-deoxyphosphogluconate aldolase / (4S)-4-hydroxy-2-oxoglutarate aldolase: H9L23_21215.
4. D-Glyceraldehyde 3-phosphate <=> 3-Phospho-D-glyceroyl phosphate. Reaction R01061 (gap), as in step 6 of module M00001.
5. 3-Phospho-D-glyceroyl phosphate <=> 3-Phospho-D-glycerate. Reaction R01512 (H9L23_02800), as in step 7 of module M00001.

## Propanoyl-CoA metabolism, propanoyl-CoA => succinyl-CoA (module M00741, partly present)
1. Propanoyl-CoA => (S)-Methylmalonyl-CoA. ATP + Propanoyl-CoA + HCO3- <=> ADP + Orthophosphate + (S)-Methylmalonyl-CoA (R01859, EC 6.4.1.3). Catalysed by propionyl-CoA carboxylase beta subunit: H9L23_17955.
2. (S)-Methylmalonyl-CoA => (R)-Methylmalonyl-CoA. (R)-Methylmalonyl-CoA <=> (S)-Methylmalonyl-CoA (R02765, EC 5.1.99.1). Catalysed by methylmalonyl-CoA/ethylmalonyl-CoA epimerase: mce (H9L23_13035).
3. (R)-Methylmalonyl-CoA <=> Succinyl-CoA (R00833, EC 5.4.99.2). Catalysed by methylmalonyl-CoA mutase, N-terminal domain: H9L23_00045; methylmalonyl-CoA mutase, C-terminal domain: H9L23_21065.

## Serine biosynthesis, glycerate-3P => serine (module M00020, partly present)
1. 3-Phospho-D-glycerate => 3-Phosphonooxypyruvate. 3-Phospho-D-glycerate + NAD+ <=> 3-Phosphonooxypyruvate + NADH + H+ (R01513, EC 1.1.1.95). Catalysed by D-3-phosphoglycerate dehydrogenase / 2-oxoglutarate reductase: H9L23_11045, H9L23_20275, H9L23_23625, H9L23_24185.
2. 3-Phosphonooxypyruvate => O-Phospho-L-serine. O-Phospho-L-serine + 2-Oxoglutarate <=> 3-Phosphonooxypyruvate + L-Glutamate (R04173, EC 2.6.1.52). Catalysed by phosphoserine aminotransferase: serC (H9L23_04885), serC (H9L23_11050).
3. O-Phospho-L-serine => L-Serine. Reaction R00582. No gene is listed for this step.

## C4-dicarboxylic acid cycle, phosphoenolpyruvate carboxykinase type (module M00170, partly present)
1. Phosphoenolpyruvate => Oxaloacetate. Orthophosphate + Oxaloacetate <=> H2O + Phosphoenolpyruvate + CO2 (R00345, EC 4.1.1.31). Catalysed by phosphoenolpyruvate carboxylase: H9L23_22300.
2. Oxaloacetate <=> L-Aspartate. Reaction R00355. No gene is listed for this step.
3. L-Aspartate <=> Oxaloacetate. Reaction R00355. No gene is listed for this step.
4. Oxaloacetate => Phosphoenolpyruvate. ATP + Oxaloacetate <=> ADP + Phosphoenolpyruvate + CO2 (R00341, EC 4.1.1.49). Catalysed by phosphoenolpyruvate carboxykinase (ATP): pckA (H9L23_24545).

## Further reactions
* Acetyl-CoA => Malonyl-CoA. ATP + Acetyl-CoA + HCO3- <=> ADP + Orthophosphate + Malonyl-CoA (R00742, EC 6.4.1.2). Catalysed by acetyl-CoA carboxylase, biotin carboxylase subunit: accC (H9L23_03135), accC (H9L23_19610); acetyl-CoA carboxylase carboxyl transferase subunit alpha: H9L23_25700; acetyl-CoA carboxylase carboxyl transferase subunit beta: H9L23_14340; acetyl-CoA carboxylase biotin carboxyl carrier protein: accB (H9L23_19605).
* Crotonoyl-CoA <=> (S)-3-Hydroxybutanoyl-CoA. (S)-3-Hydroxybutanoyl-CoA <=> Crotonoyl-CoA + H2O (R03026, EC 4.2.1.150). Catalysed by short-chain-enoyl-CoA hydratase: H9L23_21070.
* (S)-3-Hydroxybutanoyl-CoA <=> Acetoacetyl-CoA. (S)-3-Hydroxybutanoyl-CoA + NAD+ <=> Acetoacetyl-CoA + NADH + H+ (R01975, EC 1.1.1.35). Catalysed by 3-hydroxyacyl-CoA dehydrogenase: H9L23_18855.
* Acetoacetyl-CoA <=> Acetyl-CoA. 2 Acetyl-CoA <=> CoA + Acetoacetyl-CoA (R00238, EC 2.3.1.9). Catalysed by acetyl-CoA C-acetyltransferase: H9L23_07495.
* (2S)-Ethylmalonyl-CoA <=> (2R)-Ethylmalonyl-CoA (R09979, EC 5.1.99.1). Catalysed by methylmalonyl-CoA/ethylmalonyl-CoA epimerase: mce.
* Hydrogen peroxide => Oxygen. 2 Hydrogen peroxide <=> Oxygen + 2 H2O (R00009, EC 1.11.1.6). Catalysed by catalase: H9L23_12020.
* Glycine => L-Serine. 5,10-Methylenetetrahydrofolate + Glycine + H2O <=> Tetrahydrofolate + L-Serine (R00945, EC 2.1.2.1). Catalysed by glycine hydroxymethyltransferase: H9L23_20395.
* Coenzyme M 7-mercaptoheptanoylthreonine-phosphate heterodisulfide => Coenzyme B + Coenzyme M. Coenzyme M 7-mercaptoheptanoylthreonine-phosphate heterodisulfide + Dihydromethanophenazine <=> Coenzyme B + Coenzyme M + Methanophenazine (R04540, EC 1.8.98.1). Catalysed by heterodisulfide reductase subunit D: H9L23_03405.
* Acetate => Acetyl-CoA. ATP + Acetate + CoA <=> AMP + Diphosphate + Acetyl-CoA (R00235, EC 6.2.1.1). Catalysed by acetyl-CoA synthetase: acs (H9L23_17640).
* 10-Formyltetrahydrofolate => 5,10-Methenyltetrahydrofolate. 5,10-Methenyltetrahydrofolate + H2O <=> 10-Formyltetrahydrofolate + H+ (R01655, EC 3.5.4.9). Catalysed by methylenetetrahydrofolate dehydrogenase (NADP+) / methenyltetrahydrofolate cyclohydrolase: H9L23_10020.
* 5,10-Methenyltetrahydrofolate => 5,10-Methylenetetrahydrofolate. 5,10-Methylenetetrahydrofolate + NADP+ <=> 5,10-Methenyltetrahydrofolate + NADPH (R01220, EC 1.5.1.5). Catalysed by methylenetetrahydrofolate dehydrogenase (NADP+) / methenyltetrahydrofolate cyclohydrolase: H9L23_10020.
* 5,10-Methylenetetrahydrofolate => 5-Methyltetrahydrofolate. 5-Methyltetrahydrofolate + NAD+ <=> 5,10-Methylenetetrahydrofolate + NADH + H+ (R07168, EC 1.5.1.54). Catalysed by methylenetetrahydrofolate reductase (NADH): metF (H9L23_24505).
* (S)-Malate <=> Pyruvate + CO2. (S)-Malate + NADP+ <=> Pyruvate + CO2 + NADPH + H+ (R00216, EC 1.1.1.40). Catalysed by malate dehydrogenase (oxaloacetate-decarboxylating)(NADP+): H9L23_20215.
* D-Ribose 5-phosphate <=> 5-Phospho-alpha-D-ribose 1-diphosphate. ATP + D-Ribose 5-phosphate <=> AMP + 5-Phospho-alpha-D-ribose 1-diphosphate (R01049, EC 2.7.6.1). Catalysed by ribose-phosphate pyrophosphokinase: H9L23_04620, H9L23_25720.
* 2-Oxoglutarate <=> L-Glutamate. L-Glutamate + NADP+ + H2O <=> 2-Oxoglutarate + Ammonia + NADPH + H+ (R00248, EC 1.4.1.3). Catalysed by glutamate dehydrogenase (NAD(P)+): H9L23_04345.
* Pyruvate => Acetyl-CoA. Pyruvate + CoA + NAD+ <=> Acetyl-CoA + CO2 + NADH + H+ (R00209, EC 1.2.1.104). Catalysed by pyruvate dehydrogenase E1 component subunit alpha: pdhA (H9L23_21650); pyruvate dehydrogenase E1 component subunit beta: H9L23_20045; dihydrolipoyl dehydrogenase: lpdA; pyruvate dehydrogenase E2 component (dihydrolipoyllysine-residue acetyltransferase): H9L23_21655.
* Crotonoyl-CoA => Butanoyl-CoA. Butanoyl-CoA + NAD+ <=> Crotonoyl-CoA + NADH + H+ (R01171, EC 1.3.1.44). Catalysed by enoyl-[acyl-carrier protein] reductase / trans-2-enoyl-CoA reductase (NAD+): H9L23_25095.
* (S)-3-Hydroxybutanoyl-CoA <=> Acetoacetyl-CoA. (S)-3-Hydroxybutanoyl-CoA + NADP+ <=> Acetoacetyl-CoA + NADPH + H+ (R01976, EC 1.1.1.157). Catalysed by 3-hydroxybutyryl-CoA dehydrogenase: H9L23_11390.
* D-Glyceraldehyde 3-phosphate => 3-Phospho-D-glycerate. D-Glyceraldehyde 3-phosphate + NADP+ + H2O <=> 3-Phospho-D-glycerate + NADPH + H+ (R01058, EC 1.2.1.9). Catalysed by glyceraldehyde-3-phosphate dehydrogenase (NADP+): H9L23_21205.
* 2-Oxoglutarate => Succinyl-CoA. 2-Oxoglutarate + CoA + NAD+ <=> Succinyl-CoA + CO2 + NADH + H+ (R08549, EC 1.2.1.105). Catalysed by 2-oxoglutarate dehydrogenase E1 component: H9L23_18800; dihydrolipoyl dehydrogenase: lpdA; 2-oxoglutarate dehydrogenase E2 component (dihydrolipoamide succinyltransferase): H9L23_10980, odhB.
* alpha-D-Glucose 6-phosphate <=> beta-D-Fructose 6-phosphate (R02740, EC 5.3.1.9). Catalysed by glucose-6-phosphate isomerase: pgi.
* L-Serine => Ammonia + Pyruvate. L-Serine <=> Pyruvate + Ammonia (R00220, EC 4.3.1.17, 4.3.1.19). Catalysed by L-serine dehydratase: H9L23_22760; threonine dehydratase: ilvA (H9L23_17150).
* D-Gluconic acid => 6-Phospho-D-gluconate. ATP + D-Gluconic acid <=> ADP + 6-Phospho-D-gluconate (R01737, EC 2.7.1.12). Catalysed by gluconokinase: H9L23_26355.
* Formaldehyde => Formate. S-(Hydroxymethyl)glutathione + NAD+ <=> S-Formylglutathione + NADH + H+ (R06983, EC 1.1.1.284). Catalysed by S-(hydroxymethyl)glutathione dehydrogenase / alcohol dehydrogenase: H9L23_06830.
* Links beta-D-Glucose and D-Glucono-1,5-lactone. beta-D-Glucose + NAD+ <=> D-Glucono-1,5-lactone + NADH + H+ (R01520, EC 1.1.1.47). Catalysed by glucose 1-dehydrogenase: H9L23_07135.
* D-Glucono-1,5-lactone => D-Gluconic acid. D-Glucono-1,5-lactone + H2O <=> D-Gluconic acid (R01519, EC 3.1.1.17). Catalysed by gluconolactonase: H9L23_13865.
* Links beta-D-Glucose and D-Glucono-1,5-lactone. beta-D-Glucose + NADP+ <=> D-Glucono-1,5-lactone + NADPH + H+ (R01521, EC 1.1.1.47). Catalysed by glucose 1-dehydrogenase: H9L23_07135.

## Modules complete in this genome
* Cysteine biosynthesis, serine => cysteine (M00021)
* Formaldehyde assimilation, ribulose monophosphate pathway (M00345)
* Citrate cycle, first carbon oxidation, oxaloacetate => 2-oxoglutarate (M00010)
* Citrate cycle, second carbon oxidation, 2-oxoglutarate => oxaloacetate (M00011)
* Glycolysis, core module involving three-carbon compounds (M00002)
* Pentose phosphate pathway (Pentose phosphate cycle) (M00004)
* PRPP biosynthesis, ribose-5P => PRPP (M00005)
* Pentose phosphate pathway, oxidative phase, glucose-6P => ribulose-5P (M00006)
* Glycolysis (Embden-Meyerhof pathway), glucose => pyruvate (M00001)
* Pentose phosphate pathway, non-oxidative phase, fructose-6P => ribose-5P (M00007)
* Citrate cycle (TCA cycle, Krebs cycle) (M00009)
* Glycine cleavage system (M00621)
* Phosphate acetyltransferase-acetate kinase pathway, acetyl-CoA => acetate (M00579)
* Pentose phosphate pathway, archaea, fructose-6P => ribose-5P (M00580)
* CAM (Crassulacean acid metabolism), dark (M00168)
* Pyruvate oxidation, pyruvate => acetyl-CoA (M00307)
